MISCELLANEOUS (ALKALOID SYNTHESIS) in an organism or community that the file does not name
Subsystem of iCHO2291_ec (LewisLabUCSD/iCHO3K), a genome-scale metabolic model of an organism or community that the file does not name. It holds 5 reactions and 8 genes.

1. Carboxylesterase (cocaine) (er), EC 3.1.1.1
   H2O + cocaine => proton + benzoate + ecgonine methyl ester  (endoplasmic_reticulum)
   Genes: (100756666) or (100767789)

2. ecgonine methyl esterase (ER), EC 3.1.1.3
   H2O + ecgonine methyl ester => proton + ecgonine + methanol  (endoplasmic_reticulum)
   Genes: (100771815) or (100751803)

3. Ecgonine isomerase (ER), EC 5.1.-.-
   ecgonine <=> pseudoecgonine  (endoplasmic_reticulum)

4. Pseudoecgonine CoA transferase (ER)
   ATP(4-) + proton + Coenzyme A + pseudoecgonine => AMP(2-) + Diphosphate(3-) + Pseudoecgonyl-CoA  (endoplasmic_reticulum)

5. N-Methylputrescine:oxygen oxidoreductase (deaminating), EC 1.4.3.22
   O2 + N-methylputrescinium(2+) => Ammonium + Hydrogen peroxide + 1-methylpyrrolinium  (cytoplasm)
   Genes: (100771382) or (100762635) or (100762926) or (100763954)